Reactions with no subsystem in Chryseobacterium solincola DSM 22468
Subsystem of EMBL GEMs Chryseobacterium solincola DSM 22468, a genome-scale metabolic model of Chryseobacterium solincola DSM 22468. It holds 14 reactions and 10 genes.

1. Arsenate reductase (thioredoxin) (ASR2), EC 1.20.4.4
   Arsenate + Reduced thioredoxin -> Arsenite + H2O + Oxidized thioredoxin  (cytosol)
   Genes: WP_039343330.1

2. Cystathionine b synthase (CYSTS_2)
   L-Homocysteine + L-Serine -> H2O + L Cystathionine  (cytosol)

3. Cystathionine g lyase (CYSTGL_1)
   H2O + L Cystathionine -> 2-Oxobutanoate + L-Cysteine + Ammonium  (cytosol)
   Genes: WP_039346392.1

4. Biomass reaction (Growth)
   0.000215957 10-Formyltetrahydrofolate + 0.497466 L-Alanine + 0.000215957 S-Adenosyl-L-methionine + 0.286451 L-Arginine + 0.233442 L-Asparagine + 0.233442 L-Aspartate + 52.4155 ATP + 0.00504062 Calcium + 0.00504062 Chloride + 0.000557809 CoA + 9.68419e-05 Co2+ + 0.129292 CTP + 0.000686609 Cu2+ + 0.0886878 L-Cysteine + 0.0253397 DATP + 0.0261638 DCTP + 0.0261638 DGTP + 0.0253397 DTTP + 0.000215957 FAD + 0.00650293 Fe2+ + 0.00756142 Fe3+ + 0.254849 L-Glutamine + 0.254849 L-Glutamate + 0.59329 Glycine + 0.208303 GTP + 47.0666 H2O + 0.0917461 L-Histidine + 0.281354 L-Isoleucine + 0.189029 Potassium + 0.436303 L-Leucine + 0.332324 L-Lysine + 0.148832 L-Methionine + 0.00840103 Magnesium + 0.000215957 5,10-Methylenetetrahydrofolate + 0.000669178 Mn2+ + 9.68419e-05 Menaquinol 8 + 0.00177318 NAD+ + 0.000432883 NADP+ + 0.179414 L-Phenylalanine + 0.214074 L-Proline + 0.000215957 Pyridoxal 5'-phosphate + 0.000215957 Riboflavin + 0.208977 L-Serine + 0.004201 Sulfate + 0.000215957 5,6,7,8-Tetrahydrofolate + 0.000215957 Thiamine diphosphate + 0.245675 L-Threonine + 0.0550478 L-Tryptophan + 0.133541 L-Tyrosine + 0.0968419 Undecaprenyl-diphospho-N-acetylmuramoyl-(N-acetylglucosamine)-L-ala-D-glu-meso-2,6-diaminopimeloyl-D-ala-D-ala + 0.139553 UTP + 0.409798 L-Valine + 0.000330231 Zinc -> 52.2462 ADP + 52.2462 H+ + 52.242 Phosphate + 0.749462 Diphosphate  (cytosol)

5. 3 hydroxyacyl CoA dehydratase  3 hydroxydodecanoyl CoA (ECOAH5_2)
   (S)-3-Hydroxydodecanoyl-CoA <-> H2O + Trans Dodec 2 enoyl CoA  (cytosol)
   Genes: WP_039341477.1

6. Glutathione peroxidase (GTHPe_1)
   Oxidized glutathione + 2 H2O <-> 2 Reduced glutathione + Hydrogen peroxide  (extracellular space)
   Genes: WP_039345925.1

7. 3 hydroxyacyl CoA dehydrogenase  acetoacetyl CoA (HACD1_2)
   Acetoacetyl-CoA + H+ + NADH <-> NAD+ + S 3 Hydroxybutyryl CoA  (cytosol)
   Genes: WP_039344156.1 or WP_039344195.1

8. 3 hydroxyacyl CoA dehydratase  3 hydroxybutanoyl CoA (ECOAH1_2)
   S 3 Hydroxybutyryl CoA <-> Crotonoyl-CoA + H2O  (cytosol)
   Genes: WP_039341477.1

9. Hydroxymethylglutaryl CoA synthase (ir) (HMGCOASi), EC 2.3.3.10
   Acetoacetyl-CoA + Acetyl-CoA + H2O -> CoA + H+ + Hydroxymethylglutaryl CoA  (cytosol)

10. Hydroxymethylglutaryl CoA reductase (ir) (HMGCOARi), EC 1.1.1.34
   2 H+ + 2 NADPH + Hydroxymethylglutaryl CoA -> CoA + 2 NADP+ + R Mevalonate  (cytosol)
   Genes: WP_039341693.1

11. Phosphoglycerate kinase (PGK_1)
   3-Phospho-D-glyceroyl phosphate + ADP <-> 3-Phospho-D-glycerate + ATP  (cytosol)
   Genes: WP_039342755.1

12. Phosphoglycerate mutase (PGM_1), EC 5.4.2.12
   3-Phospho-D-glycerate <-> D-Glycerate 2-phosphate  (cytosol)
   Genes: WP_039344595.1

13. Oxygen Independent coproporphyrinogen-III oxidase (CPPPGOAN2_1)
   2 S-Adenosyl-L-methionine + Coproporphyrinogen III + 2 NADPH + 2 Ferredoxin (oxidized form 4:2) -> 2 CO2 + 2 5'-Deoxyadenosine + 2 H+ + 2 L-Methionine + 2 NADP+ + Protoporphyrinogen IX + 2 Ferredoxin (reduced form 4:2)  (cytosol)
   Genes: WP_084060842.1

14. Sulfite reductase (ferredoxin dependent) (SULR3_1)
   8 H+ + Sulfite + 3 Ferredoxin (reduced form 4:2) -> 3 H2O + Hydrogen sulfide + 3 Ferredoxin (oxidized form 4:2)  (cytosol)

Genes: WP_039343330.1, WP_084060842.1, WP_039346392.1, WP_039341477.1, WP_039345925.1, WP_039344156.1, WP_039344195.1, WP_039341693.1, WP_039342755.1, WP_039344595.1